One subsystem of Gut microbiome atlas model msp_0825, a genome-scale metabolic model of Firmicutes bacterium CAG:791 (metagenomic species pangenome msp_0825): 22 reactions.
The model file names no subsystems; reactions are grouped by the subsystem or pathway that their identifiers have in BiGG, VMH, KEGG or MetaCyc, so a group may be only a fragment of its pathway.

1. Hexosaminidase, EC 3.2.1.52
   H2O + Chitobiose => 2 N-Acetyl-D-glucosamine  (cytosol)

2. Protein-N(pai)-phosphohistidine:sugar N(pai)-phosphotransferase, EC 2.7.1.69
   H+ + N-Acetyl-D-glucosamine + Protein N-pros-phosphohistidine => N-Acetyl-D-glucosamine 6-phosphate + Protein histidine  (cytosol)

3. N-Acetyl-D-glucosamine-6-phosphate amidohydrolase, EC 3.5.1.25
   H2O + N-Acetyl-D-glucosamine 6-phosphate => Acetate + D-Glucosamine phosphate  (cytosol)

4. D-Glucosamine-6-phosphate ketol-isomerase(deaminating), EC 3.5.99.6
   H2O + D-Glucosamine phosphate <=> NH3 + D-fructose-6-phosphate  (cytosol)

5. D-Glucosamine 1-phosphate 1,6-phosphomutase, EC 5.4.2.10, 5.4.2.2
   D-Glucosamine1-phosphate <=> D-Glucosamine phosphate  (cytosol)

6. Protein-N(pai)-phosphohistidine:sugar N(pai)-phosphotransferase, EC 2.7.1.69
   N-Acetylmuramate + Protein N-pros-phosphohistidine <=> Protein histidine + MurNAc 6-phosphate  (cytosol)

7. CDPglucose 4,6-hydro-lyase, EC 4.2.1.45
   CDP-glucose => H2O + CDP-4-dehydro-6-deoxy-D-glucose  (cytosol)

8. CTP:N-acylneuraminate cytidylyltransferase, EC 2.7.7.43
   CTP + NeuNGc => PPi + CMP-NeuNGc  (cytosol)

9. N-Acetylneuraminate 9-phosphate pyruvate-lyase, EC 2.5.1.56, 2.5.1.57
   H2O + Phosphoenolpyruvate + N-Acetylmannosamine 6-phosphate => Phosphate + H+ + N-Acetylneuraminate 9-phosphate  (cytosol)

10. Acetyl-CoA:D-glucosamine-1-phosphate N-acetyltransferase, EC 2.3.1.157, 2.3.1.4
   Acetyl-CoA + D-Glucosamine1-phosphate => CoA + H+ + N-Acetyl-D-glucosamine1-phosphate  (cytosol)

11. UTP:N-acetyl-alpha-D-glucosamine-1-phosphate uridylyltransferase, EC 2.7.7.23
   UTP + N-Acetyl-D-glucosamine1-phosphate <=> PPi + UDP-N-acetylglucosamine  (cytosol)

12. UDP-N-acetyl-D-glucosamine 4-epimerase, EC 5.1.3.7
   UDP-N-acetylglucosamine <=> UDP-N-acetyl-D-galactosamine  (cytosol)

13. rxn04703, EC 1.1.1.-
   H2O + 2 NAD + UDP-N-acetyl-D-galactosamine => 2 NADH + 3 H+ + UDP-N-acetyl-D-galactosaminuronic acid  (cytosol)

14. UDP-N-acetyl-D-glucosamine 2-epimerase, EC 5.1.3.14
   UDP-N-acetylglucosamine <=> UDP-N-acetyl-D-mannosamine  (cytosol)

15. rxn01953, EC 3.1.4.-, 5.1.3.14
   H2O + UDP-N-acetyl-D-mannosamine => UDP + N-Acetyl-D-mannosamine  (cytosol)

16. N-Acetylneuraminate pyruvate-lyase (pyruvate-phosphorylating), EC 2.5.1.56, 4.1.3.19
   H2O + Phosphoenolpyruvate + N-Acetyl-D-mannosamine => Phosphate + H+ + Neu5Ac  (cytosol)

17. CTP:N-acylneuraminate cytidylyltransferase, EC 2.7.7.43
   CTP + Neu5Ac => PPi + CMP-N-acetylneuraminate  (cytosol)

18. Phosphoenolpyruvate:UDP-N-acetyl-D-glucosamine, EC 2.5.1.7
   UDP-N-acetylglucosamine + Phosphoenolpyruvate <=> Phosphate + H+ + UDP-N-acetylglucosamine enolpyruvate  (cytosol)

19. UDP-N-acetylmuramate:NADP+ oxidoreductase, EC 1.1.1.158
   NADH + H+ + UDP-N-acetylglucosamine enolpyruvate => NAD + UDP-MurNAc  (cytosol)

20. UDP-N-acetylmuramate:NADP+ oxidoreductase, EC 1.1.1.158
   NADPH + H+ + UDP-N-acetylglucosamine enolpyruvate => NADP + UDP-MurNAc  (cytosol)

21. Protein-N(pai)-phosphohistidine:sugar N(pai)-phosphotransferase, EC 2.7.1.69
   H+ + GLUM + Protein N-pros-phosphohistidine => D-Glucosamine phosphate + Protein histidine  (cytosol)

22. rxn07476, EC 2.7.8.-
   Undecaprenylphosphate + UDP-L-Ara4FN <=> UDP + Undecaprenyl phosphate alpha-L-Ara4FN  (cytosol)

Subsystem: Amino sugar and nucleotide sugar metabolism